1262828.0 (lanl/friendlyNets): Pentose and glucuronate interconversions
Organism: Clostridium sp. CAG:62
10 reactions and 9 genes.
The model file names no subsystems; reactions are grouped by the subsystem or pathway that their identifiers have in BiGG, VMH, KEGG or MetaCyc, so a group may be only a fragment of its pathway.

1. ATP:D-xylulose 5-phosphotransferase (rxn01199_c0), EC 2.7.1.17
   D-Lyxulose + ATP => D-Xylulose5-phosphate + ADP + H+  (cytosol)
   Genes: CDD73966.1

2. L-ribulose-5-phosphate 4-epimerase (rxn04082_c0), EC 5.1.3.4
   L-ribulose-5-phosphate <=> D-Xylulose5-phosphate  (cytosol)
   Genes: CDD73467.1

3. ATP:D-ribulose 5-phosphotransferase (rxn01114_c0), EC 2.7.1.16, 2.7.1.47
   D-Ribulose + ATP => ADP + H+ + D-Ribulose5-phosphate  (cytosol)
   Genes: CDD73119.1

4. D-Galacturonate aldose-ketose-isomerase (rxn01457_c0), EC 5.3.1.12
   D-Galacturonate <=> D-Tagaturonate  (cytosol)
   Genes: CDD75283.1

5. D-Galacturonate aldose-ketose-isomerase (rxn15293_c0), EC 5.3.1.12
   galacturonate <=> D-Tagaturonate  (cytosol)
   Genes: CDD75283.1

6. ATP:L-ribulose 5-phosphotransferase (rxn01763_c0), EC 2.7.1.16
   L-Ribulose + ATP => ADP + H+ + L-ribulose-5-phosphate  (cytosol)
   Genes: CDD73119.1

7. D-Mannonate:NAD+ 5-oxidoreductase (rxn01775_c0), EC 1.1.1.57
   D-Mannonate + NAD <=> D-Fructuronate + NADH + H+  (cytosol)
   Genes: CDD73689.1

8. D-glucuronate aldose-ketose-isomerase (rxn01080_c0), EC 5.3.1.12
   Glucuronate <=> D-Fructuronate  (cytosol)
   Genes: CDD75283.1

9. L-Arabitol:NADP+ 1-oxidoreductase (rxn01291_c0), EC 1.1.1.21
   L-Lyxitol + NADP <=> L-Arabinose + NADPH + H+  (cytosol)
   Genes: CDD75389.1 or CDD74026.1 or CDD73968.1

10. D-mannonate hydro-lyase (rxn03885_c0), EC 4.2.1.8
   D-Mannonate => H2O + 2-keto-3-deoxygluconate  (cytosol)
   Genes: CDD73690.1

Genes: CDD73966.1, CDD73467.1, CDD73119.1, CDD75283.1, CDD73689.1, CDD75389.1, CDD74026.1, CDD73968.1, CDD73690.1